Pentose phosphate pathway in an organism or community that the file does not name
Subsystem of NceranaePA08_1199 (maureencarey/paradigm), a genome-scale metabolic model of an organism or community that the file does not name. It holds 8 reactions and 6 genes.
The model file names no subsystems; reactions are grouped by the subsystem or pathway that their identifiers have in BiGG, VMH, KEGG or MetaCyc, so a group may be only a fragment of its pathway.

1. Ribose-5-phosphate isomerase (RPI), EC 5.3.1.6
   Alpha-D-Ribose 5-phosphate -> D-Ribulose 5-phosphate  (cytosol)
   Genes: AAJ76_400030579-t41_1-p1

2. Ribulose 5-phosphate 3-epimerase (RPE), EC 5.1.3.1
   D-Ribulose 5-phosphate -> D-Xylulose 5-phosphate  (cytosol)
   Genes: AAJ76_600077747-t41_1-p1

3. Transketolase (TKT1), EC 2.2.1.1
   Alpha-D-Ribose 5-phosphate + D-Xylulose 5-phosphate -> Glyceraldehyde 3-phosphate + Sedoheptulose 7-phosphate  (cytosol)
   Genes: AAJ76_1900055189-t41_1-p1

4. Phosphofructokinase (s7p) (PFK_3), EC 2.7.1.11
   ATP + Sedoheptulose 7-phosphate -> ADP + H+ + Sedoheptulose 1,7-bisphosphate  (cytosol)
   Genes: (AAJ76_400035759-t41_1-p1 and AAJ76_400035759-t41_1-p1) or AAJ76_400035759-t41_1-p1

5. Transketolase (TKT2), EC 2.2.1.1
   D-Erythrose 4-phosphate + D-Xylulose 5-phosphate -> D-Fructose 6-phosphate + Glyceraldehyde 3-phosphate  (cytosol)
   Genes: AAJ76_1900055189-t41_1-p1

6. Ribulose 5-Phosphate 3-Epimerase (RPEc)
   2 D-Ribulose 5-phosphate -> 2 D-Xylulose 5-phosphate  (cytosol)

7. Glucose 6-phosphate dehydrogenase (G6PDH2r), EC 1.1.1.49, 1.1.1.363
   D-Glucose 6-phosphate + NADP+ -> 6-phospho-D-glucono-1,5-lactone + H+ + NADPH  (cytosol)
   Genes: AAJ76_1600026917-t41_1-p1

8. Phosphogluconate dehydrogenase (GND), EC 1.1.1.44, 1.1.1.351
   6-Phospho-D-gluconate + NADP+ -> CO2 + NADPH + D-Ribulose 5-phosphate  (cytosol)
   Genes: AAJ76_3000130927-t41_1-p1

Genes: AAJ76_400030579-t41_1-p1, AAJ76_1900055189-t41_1-p1, AAJ76_1600026917-t41_1-p1, AAJ76_3000130927-t41_1-p1, AAJ76_400035759-t41_1-p1, AAJ76_600077747-t41_1-p1